Phenylpropanoid biosynthesis in an organism or community that the file does not name
Subsystem of Kiwi (AsaLap/PlantGEMs), a genome-scale metabolic model of an organism or community that the file does not name. It holds 6 reactions and 77 genes.

1. CYP98A8 (cytochrome P450, family 98, subfamily A, polypeptide 8); oxygen binding, EC 1.14.13.-
   p-Coumaroyl-CoA -> Caffeoyl-CoA  (cytosol)
   Genes: PSS00244 or PSS18972 or PSS35777 or PSS18972 or PSS00244 or PSR95810

2. ALDH2C4 (REDUCED EPIDERMAL FLUORESCENCE1); 3-chloroallyl aldehyde dehydrogenase/ aldehyde dehydrogenase (NAD)  [SP:sp:AL2C4_ARATH]
   Sinapoyl aldehyde + NAD+ + H2O_c -> Sinapate + NADH + H+_c  (cytosol)
   Genes: PSS20880 or PSS01868 or PSS15605 or PSR84847 or PSR89594 or PSS07801

3. CAD4 (CINNAMYL ALCOHOL DEHYDROGENASE 4); cinnamyl-alcohol dehydrogenase, EC 1.1.1.195
   4-Hydroxycinnamyl aldehyde + NADPH + H+_c -> 4-Coumaryl alcohol_c + NADP+  (cytosol)
   Genes: PSS02678 or PSS29305 or PSS26790 or PSS36654 or PSS21469 or PSS30037 or PSS05922 or PSS02678 or PSS29305 or PSS26790 or PSS36654 or PSS30037 or PSS21469 or PSS05922

4. ALDH2C4 (REDUCED EPIDERMAL FLUORESCENCE1); 3-chloroallyl aldehyde dehydrogenase/ aldehyde dehydrogenase (NAD)  [SP:sp:AL2C4_ARATH]
   Sinapoyl aldehyde + NADP+ + H2O_c -> Sinapate + NADPH + H+_c  (cytosol)
   Genes: PSS20880 or PSS01868 or PSS15605 or PSR84847 or PSR89594 or PSS07801

5. RCI3 (RARE COLD INDUCIBLE GENE 3); peroxidase, EC 1.11.1.7
   5-Hydroxyconiferyl alcohol -> 5-Hydroxy-guaiacyl lignin  (cytosol)
   Genes: PSS14427 or PSS14426 or PSS04718 or PSS26837 or PSS26836 or PSS09538 or PSR86219 or PSR95026 or PSS33264 or PSS14177 or PSS34742 or PSS09536 or PSS23868 or PSS17682 or PSS34743 or PSR95269 or PSS34745 or PSS26837 or PSS26836 or PSR95026 or PSS09538 or PSR86219 or PSS14177 or PSS23868 or PSS33264 or PSS34742 or PSS17682 or PSS09536 or PSS34743 or PSR95269 or PSS34745 or PSR87610 or PSS30410 or PSS07818 or PSR95854 or PSS11057 or PSS01689 or PSS19809 or PSS36515 or PSR91657 or PSR86219 or PSS23868 or PSS09538 or PSR92491 or PSS34742 or PSS33554 or PSR95026 or PSS14177 or PSR95269 or PSS09536 or PSS21563 or PSR86872 or PSS34745 or PSS34743 or PSS26085 or PSS02566 or PSS21563 or PSR95026 or PSS14177 or PSS13505 or PSS31699 or PSS19515 or PSS36515 or PSS19809 or PSR86872 or PSS34742 or PSS17682 or PSS23868 or PSS09536 or PSR91657 or PSR92491 or PSS34743 or PSS33554 or PSS14177 or PSR95026 or PSS34745 or PSS36515 or PSS19809 or PSS34742 or PSR86872 or PSS23868 or PSS33264 or PSR91657 or PSR92491 or PSS17682 or PSS33554 or PSS14177 or PSR95026 or PSR86219 or PSS34743 or PSS34745 or PSS21563 or PSR90917 or PSS21238 or PSS36034 or PSR87930 or PSR87474 or PSS26563 or PSR98614 or PSR98181 or PSR92856 or PSS24837 or PSS10365 or PSS33933 or PSS20925 or PSS35827 or PSS04718 or PSS14426 or PSS14427 or PSS01689 or PSS14427 or PSS14426 or PSS04718 or PSS30410 or PSR87610 or PSS07818 or PSR95854 or PSS21238 or PSS36034 or PSR87930 or PSR90917 or PSR87474 or PSS36515 or PSS36515 or PSS14427 or PSS14426 or PSS04718 or PSR92491 or PSS33554 or PSS19809 or PSS23868 or PSR91657 or PSS33264 or PSS36515 or PSS07818 or PSR95854 or PSR87610 or PSS30410 or PSS24837 or PSS10365 or PSR98181 or PSR92856 or PSS01689 or PSR90917 or PSS21238 or PSS36034 or PSR87930 or PSR87474 or PSS01057 or PSS30843 or PSS36515 or PSS19809 or PSS23868 or PSS33264 or PSS34742 or PSS09536 or PSR91657 or PSR86872 or PSS14177 or PSR86219 or PSR95026 or PSS13505 or PSS21563 or PSS36034 or PSS21238 or PSR87930 or PSR90917 or PSR87474 or PSS36034 or PSR87930 or PSS21238 or PSR90917 or PSR87474 or PSS33264 or PSS09538 or PSR86219 or PSR95026 or PSS14177 or PSS23868 or PSS34742 or PSR95269 or PSS17682 or PSS09536 or PSS26837 or PSS26836 or PSS34745 or PSS34743 or PSR86872 or PSR86875 or PSR90236 or PSR90235 or PSR86874 or PSR86873 or PSR86872 or PSS23868 or PSS09536 or PSS33264 or PSS19809 or PSS09538 or PSS17682 or PSR86219 or PSS02566 or PSS21563 or PSS14177 or PSR95026 or PSR92491 or PSR86875 or PSR90236 or PSR90235 or PSR86872 or PSR86874 or PSR86873 or PSS02566 or PSS21563 or PSS33264 or PSS23868 or PSS26085 or PSR87474 or PSR90917 or PSS36034 or PSS21238 or PSR87930 or PSS04718 or PSS14426 or PSS14427 or PSS01689 or PSR86875 or PSR90236 or PSR90235 or PSR86872 or PSS21563 or PSS33264 or PSS02566 or PSS36515 or PSR86477 or PSS35827 or PSS30410 or PSR87610 or PSS07818 or PSR95854 or PSS19851 or PSS36572 or PSS32409 or PSR87610 or PSS30410 or PSS07818 or PSR95854 or PSS32409 or PSS19851 or PSS36572 or PSR95026 or PSS14177 or PSR86219 or PSS33264 or PSS09538 or PSS23868 or PSS17682 or PSS09536 or PSS34742 or PSR95269 or PSS26837 or PSS34743 or PSS34745 or PSS19809 or PSS26836 or PSR92491 or PSR95026 or PSS14177 or PSR86219 or PSS09538 or PSS33264 or PSS23868 or PSS09536 or PSS17682 or PSS34742 or PSR95269 or PSS26837 or PSS34743 or PSS26836 or PSS34745 or PSS19809 or PSR92491 or PSS20925 or PSS36515 or PSS19809 or PSR91657 or PSS34742 or PSS23868 or PSR86872 or PSS34743 or PSS21238 or PSS36034 or PSR87930 or PSR90917 or PSR87474

6. CYP98A8 (cytochrome P450, family 98, subfamily A, polypeptide 8); oxygen binding, EC 1.14.13.-
   4-Coumarate -> 3,4-Dihydroxy-trans-cinnamate  (cytosol)
   Genes: PSS00244 or PSS18972 or PSS35777 or PSS18972 or PSS00244 or PSR95810